Carbon metabolism - Bathymodiolus thermophilus thioautotrophic gill symbiont
KEGG pathway bthg01200
Organism: Bathymodiolus thermophilus thioautotrophic gill symbiont (Prokaryotes > Bacteria > other Gammaproteobacteria > unclassified Gammaproteobacteria)
Genes are placed on KEGG's reference pathway by orthology. The organism may not use every step.
Class: Pathway map

Glycolysis, core module involving three-carbon compounds (module M00002, complete in this genome):
1. Glycerone phosphate <=> D-Glyceraldehyde 3-phosphate. D-Glyceraldehyde 3-phosphate <=> Glycerone phosphate (R01015, EC 5.3.1.1). Catalysed by triosephosphate isomerase (TIM): MS2017_2186.
2. D-Glyceraldehyde 3-phosphate <=> 3-Phospho-D-glyceroyl phosphate. D-Glyceraldehyde 3-phosphate + Orthophosphate + NAD+ <=> 3-Phospho-D-glyceroyl phosphate + NADH + H+ (R01061, EC 1.2.1.12). Catalysed by glyceraldehyde 3-phosphate dehydrogenase (phosphorylating): MS2017_2090.
3. 3-Phospho-D-glyceroyl phosphate <=> 3-Phospho-D-glycerate. ATP + 3-Phospho-D-glycerate <=> ADP + 3-Phospho-D-glyceroyl phosphate (R01512, EC 2.7.2.3). Catalysed by phosphoglycerate kinase: MS2017_2088.
4. 3-Phospho-D-glycerate <=> 2-Phospho-D-glycerate. 2-Phospho-D-glycerate <=> 3-Phospho-D-glycerate (R01518, EC 5.4.2.12). Catalysed by 2,3-bisphosphoglycerate-independent phosphoglycerate mutase: MS2017_0130.
5. 2-Phospho-D-glycerate <=> Phosphoenolpyruvate. 2-Phospho-D-glycerate <=> Phosphoenolpyruvate + H2O (R00658, EC 4.2.1.11). Catalysed by enolase 1/2/3: MS2017_1521.
6. Phosphoenolpyruvate => Pyruvate. ATP + Pyruvate <=> ADP + Phosphoenolpyruvate (R00200, EC 2.7.1.40). Catalysed by pyruvate kinase: MS2017_2087.

Glycine cleavage system (module M00621, complete in this genome):
1. Glycine + Lipoylprotein <=> [Protein]-S8-aminomethyldihydrolipoyllysine + CO2 (R03425, EC 1.4.4.2). Catalysed by glycine cleavage system P protein (glycine dehydrogenase): MS2017_1661.
2. [Protein]-S8-aminomethyldihydrolipoyllysine + Tetrahydrofolate <=> Dihydrolipoylprotein + 5,10-Methylenetetrahydrofolate + Ammonia (R04125, EC 2.1.2.10). Catalysed by glycine cleavage system T protein (aminomethyltransferase): MS2017_0314.
3. Dihydrolipoylprotein => Lipoylprotein. Dihydrolipoylprotein + NAD+ <=> Lipoylprotein + NADH + H+ (R03815, EC 1.8.1.4). Catalysed by dihydrolipoyl dehydrogenase: MS2017_0234.
4. From the substrate of step 2: Glycine + Tetrahydrofolate => Ammonia + 5,10-Methylenetetrahydrofolate. Glycine + Tetrahydrofolate + NAD+ <=> 5,10-Methylenetetrahydrofolate + Ammonia + CO2 + NADH + H+ (R01221, EC 1.4.1.27). Catalysed by glycine cleavage system P protein (glycine dehydrogenase): MS2017_1661; dihydrolipoyl dehydrogenase: MS2017_0234; glycine cleavage system T protein (aminomethyltransferase): MS2017_0314; glycine cleavage system H protein: MS2017_0315.

Serine biosynthesis, glycerate-3P => serine (module M00020, complete in this genome):
1. 3-Phospho-D-glycerate => 3-Phosphonooxypyruvate. 3-Phospho-D-glycerate + NAD+ <=> 3-Phosphonooxypyruvate + NADH + H+ (R01513, EC 1.1.1.95). Catalysed by D-3-phosphoglycerate dehydrogenase / 2-oxoglutarate reductase: MS2017_0920.
2. 3-Phosphonooxypyruvate => O-Phospho-L-serine. O-Phospho-L-serine + 2-Oxoglutarate <=> 3-Phosphonooxypyruvate + L-Glutamate (R04173, EC 2.6.1.52). Catalysed by phosphoserine aminotransferase: MS2017_0919.
3. O-Phospho-L-serine => L-Serine. O-Phospho-L-serine + H2O <=> L-Serine + Orthophosphate (R00582, EC 3.1.3.3). Catalysed by phosphoserine phosphatase: MS2017_0400.

Citrate cycle, first carbon oxidation, oxaloacetate => 2-oxoglutarate (module M00010, complete in this genome):
1. Oxaloacetate + Acetyl-CoA <=> Citrate. Citrate + CoA <=> Acetyl-CoA + H2O + Oxaloacetate (R00351, EC 2.3.3.5). Catalysed by 2-methylcitrate synthase: MS2017_0113.
2. Citrate => Isocitrate. Citrate <=> cis-Aconitate + H2O (R01325, EC 4.2.1.3). Catalysed by aconitate hydratase 2 / 2-methylisocitrate dehydratase: MS2017_0182. Then: Isocitrate <=> cis-Aconitate + H2O (R01900, EC 4.2.1.3). Catalysed by aconitate hydratase 2 / 2-methylisocitrate dehydratase: MS2017_0182. Alternatively: Citrate <=> Isocitrate (R01324, EC 4.2.1.3). Catalysed by aconitate hydratase 2 / 2-methylisocitrate dehydratase: MS2017_0182.
3. Isocitrate => 2-Oxoglutarate. Isocitrate + NADP+ <=> Oxalosuccinate + NADPH + H+ (R01899, EC 1.1.1.42). Catalysed by isocitrate dehydrogenase: MS2017_1392. Then: Oxalosuccinate <=> 2-Oxoglutarate + CO2 (R00268, EC 1.1.1.42). Catalysed by isocitrate dehydrogenase: MS2017_1392. Alternatively: Isocitrate + NADP+ <=> 2-Oxoglutarate + CO2 + NADPH + H+ (R00267, EC 1.1.1.42). Catalysed by isocitrate dehydrogenase: MS2017_1392.

Reductive pentose phosphate cycle (Calvin cycle) (module M00165, partly present):
1. CO2 + D-Ribulose 1,5-bisphosphate => 3-Phospho-D-glycerate. D-Ribulose 1,5-bisphosphate + CO2 + H2O <=> 2 3-Phospho-D-glycerate (R00024, EC 4.1.1.39). Catalysed by ribulose-bisphosphate carboxylase large chain: MS2017_0658; ribulose-bisphosphate carboxylase small chain: MS2017_0659.
2. 3-Phospho-D-glycerate <=> 3-Phospho-D-glyceroyl phosphate. Reaction R01512 (MS2017_2088), as in step 3 of module M00002.
3. 3-Phospho-D-glyceroyl phosphate <=> D-Glyceraldehyde 3-phosphate. Reaction R01061 (MS2017_2090), as in step 2 of module M00002.
4. D-Glyceraldehyde 3-phosphate <=> Glycerone phosphate. Reaction R01015 (MS2017_2186), as in step 1 of module M00002.
5. D-Glyceraldehyde 3-phosphate + Glycerone phosphate <=> D-Fructose 1,6-bisphosphate. D-Fructose 1,6-bisphosphate <=> Glycerone phosphate + D-Glyceraldehyde 3-phosphate (R01068, EC 4.1.2.13). Catalysed by fructose-bisphosphate aldolase, class II: MS2017_2086.
6. D-Fructose 1,6-bisphosphate => D-Fructose 6-phosphate. Reaction R00762. No gene is listed for this step.
7. D-Fructose 6-phosphate + D-Glyceraldehyde 3-phosphate <=> D-Erythrose 4-phosphate + D-Xylulose 5-phosphate (R01067, EC 2.2.1.1). Catalysed by transketolase: MS2017_1276, MS2017_1277, MS2017_2091.
8. D-Erythrose 4-phosphate + Glycerone phosphate => Sedoheptulose 1,7-bisphosphate. Sedoheptulose 1,7-bisphosphate <=> Glycerone phosphate + D-Erythrose 4-phosphate (R01829, EC 4.1.2.13). Catalysed by fructose-bisphosphate aldolase, class II: MS2017_2086.
9. From the product of step 7: D-Erythrose 4-phosphate + D-Fructose 6-phosphate <=> Sedoheptulose 7-phosphate + D-Glyceraldehyde 3-phosphate. Reaction R08575. No gene is listed for this step.
10. From the product of step 8: Sedoheptulose 1,7-bisphosphate => Sedoheptulose 7-phosphate. Reaction R01845. No gene is listed for this step.
11. Sedoheptulose 7-phosphate + D-Glyceraldehyde 3-phosphate <=> D-Ribose 5-phosphate + D-Xylulose 5-phosphate (R01641, EC 2.2.1.1). Catalysed by transketolase: MS2017_1276, MS2017_1277, MS2017_2091.
12. D-Ribose 5-phosphate <=> D-Ribulose 5-phosphate (R01056, EC 5.3.1.6). Catalysed by ribose 5-phosphate isomerase A: MS2017_1782.
13. From the product of step 11: D-Xylulose 5-phosphate <=> D-Ribulose 5-phosphate. D-Ribulose 5-phosphate <=> D-Xylulose 5-phosphate (R01529, EC 5.1.3.1). Catalysed by ribulose-phosphate 3-epimerase: MS2017_0131.
14. D-Ribulose 5-phosphate => D-Ribulose 1,5-bisphosphate. ATP + D-Ribulose 5-phosphate <=> ADP + D-Ribulose 1,5-bisphosphate (R01523, EC 2.7.1.19). Catalysed by phosphoribulokinase: MS2017_0005.

Glycolysis (Embden-Meyerhof pathway), glucose => pyruvate (module M00001, partly present):
1. alpha-D-Glucose => alpha-D-Glucose 6-phosphate. Reaction R01786 or R02189 or R09085. No gene is listed for this step.
2. alpha-D-Glucose 6-phosphate <=> D-Fructose 6-phosphate (R13199, EC 5.3.1.9). Catalysed by glucose-6-phosphate isomerase: MS2017_1772.
3. D-Fructose 6-phosphate => D-Fructose 1,6-bisphosphate. ATP + D-Fructose 6-phosphate <=> ADP + D-Fructose 1,6-bisphosphate (R00756, EC 2.7.1.11). Catalysed by ATP-dependent phosphofructokinase / diphosphate-dependent phosphofructokinase: MS2017_2038.
4. D-Fructose 1,6-bisphosphate <=> Glycerone phosphate + D-Glyceraldehyde 3-phosphate. Reaction R01068 (MS2017_2086), as in step 5 of module M00165.
5. Glycerone phosphate <=> D-Glyceraldehyde 3-phosphate. Reaction R01015 (MS2017_2186), as in step 1 of module M00002.
6. D-Glyceraldehyde 3-phosphate <=> 3-Phospho-D-glyceroyl phosphate. Reaction R01061 (MS2017_2090), as in step 2 of module M00002.
7. 3-Phospho-D-glyceroyl phosphate <=> 3-Phospho-D-glycerate. Reaction R01512 (MS2017_2088), as in step 3 of module M00002.
8. 3-Phospho-D-glycerate <=> 2-Phospho-D-glycerate. Reaction R01518 (MS2017_0130), as in step 4 of module M00002.
9. 2-Phospho-D-glycerate <=> Phosphoenolpyruvate. Reaction R00658 (MS2017_1521), as in step 5 of module M00002.
10. Phosphoenolpyruvate => Pyruvate. Reaction R00200 (MS2017_2087), as in step 6 of module M00002.

Photorespiration (module M00532, partly present):
1. D-Ribulose 1,5-bisphosphate => 2-Phosphoglycolate + 3-Phospho-D-glycerate. D-Ribulose 1,5-bisphosphate + Oxygen <=> 3-Phospho-D-glycerate + 2-Phosphoglycolate (R03140, EC 4.1.1.39). Catalysed by ribulose-bisphosphate carboxylase large chain: MS2017_0658; ribulose-bisphosphate carboxylase small chain: MS2017_0659.
2. 2-Phosphoglycolate => Glycolate. Reaction R01334. No gene is listed for this step.
3. Glycolate + Oxygen => Glyoxylate + Hydrogen peroxide. Reaction R00475. No gene is listed for this step.
4. Hydrogen peroxide => Oxygen. Reaction R00009. No gene is listed for this step.
5. From the product of step 3: Glyoxylate + L-Glutamate => 2-Oxoglutarate + Glycine. Glycine + 2-Oxoglutarate <=> Glyoxylate + L-Glutamate (R00372, EC 2.6.1.44). Catalysed by alanine-glyoxylate transaminase / serine-glyoxylate transaminase / serine-pyruvate transaminase: MS2017_1636.
  Alternative to step 5: Glyoxylate => Glycine. L-Alanine + Glyoxylate <=> Pyruvate + Glycine (R00369, EC 2.6.1.44). Catalysed by alanine-glyoxylate transaminase / serine-glyoxylate transaminase / serine-pyruvate transaminase: MS2017_1636.
6. Glycine => L-Serine. 5,10-Methylenetetrahydrofolate + Glycine + H2O <=> Tetrahydrofolate + L-Serine (R00945, EC 2.1.2.1). Catalysed by glycine hydroxymethyltransferase: MS2017_0906, MS2017_1702.
7. L-Serine + Glyoxylate <=> Hydroxypyruvate + Glycine (R00588, EC 2.6.1.45). Catalysed by alanine-glyoxylate transaminase / serine-glyoxylate transaminase / serine-pyruvate transaminase: MS2017_1636.
8. Hydroxypyruvate => D-Glycerate. Reaction R01388 or R01392. No gene is listed for this step.
9. D-Glycerate => 3-Phospho-D-glycerate. Reaction R01514. No gene is listed for this step.
10. From the product of step 7: Glycine => Ammonia. Reaction R01221 (MS2017_1661, MS2017_0234, MS2017_0314, MS2017_0315), as in step 4 of module M00621.

Further reactions:
  Acetyl-CoA => Malonyl-CoA. ATP + Acetyl-CoA + HCO3- <=> ADP + Orthophosphate + Malonyl-CoA (R00742, EC 6.4.1.2). Catalysed by acetyl-CoA carboxylase, biotin carboxylase subunit: MS2017_0104; acetyl-CoA carboxylase carboxyl transferase subunit alpha: MS2017_1953; acetyl-CoA carboxylase carboxyl transferase subunit beta: MS2017_2177; acetyl-CoA carboxylase biotin carboxyl carrier protein: MS2017_0103.
  Fumarate <=> (S)-Malate. (S)-Malate <=> Fumarate + H2O (R01082, EC 4.2.1.2). Catalysed by fumarate hydratase, class I: MS2017_0490.
  Succinate <=> Succinyl-CoA. ATP + Succinate + CoA <=> ADP + Orthophosphate + Succinyl-CoA (R00405, EC 6.2.1.5). Catalysed by succinyl-CoA synthetase alpha subunit: MS2017_1882; succinyl-CoA synthetase beta subunit: MS2017_1881.
  Acetate => Acetyl-CoA. ATP + Acetate + CoA <=> AMP + Diphosphate + Acetyl-CoA (R00235, EC 6.2.1.1). Catalysed by acetyl-CoA synthetase: MS2017_1425.
  10-Formyltetrahydrofolate => 5,10-Methenyltetrahydrofolate. 5,10-Methenyltetrahydrofolate + H2O <=> 10-Formyltetrahydrofolate + H+ (R01655, EC 3.5.4.9). Catalysed by methylenetetrahydrofolate dehydrogenase (NADP+) / methenyltetrahydrofolate cyclohydrolase: MS2017_1715.
  5,10-Methenyltetrahydrofolate => 5,10-Methylenetetrahydrofolate. 5,10-Methylenetetrahydrofolate + NADP+ <=> 5,10-Methenyltetrahydrofolate + NADPH (R01220, EC 1.5.1.5). Catalysed by methylenetetrahydrofolate dehydrogenase (NADP+) / methenyltetrahydrofolate cyclohydrolase: MS2017_1715.
  5,10-Methylenetetrahydrofolate => 5-Methyltetrahydrofolate. 5-Methyltetrahydrofolate + NAD+ <=> 5,10-Methylenetetrahydrofolate + NADH + H+ (R07168, EC 1.5.1.54). Catalysed by methylenetetrahydrofolate reductase (NADH): MS2017_1729.
  (S)-Malate <=> Pyruvate + CO2. (S)-Malate + NADP+ <=> Pyruvate + CO2 + NADPH + H+ (R00216, EC 1.1.1.40). Catalysed by malate dehydrogenase (oxaloacetate-decarboxylating)(NADP+): MS2017_0447.
  L-Serine => O-Acetyl-L-serine. L-Serine + Acetyl-CoA <=> O-Acetyl-L-serine + CoA (R00586, EC 2.3.1.30). Catalysed by serine O-acetyltransferase: MS2017_0986.
  D-Ribose 5-phosphate <=> 5-Phospho-alpha-D-ribose 1-diphosphate. ATP + D-Ribose 5-phosphate <=> AMP + 5-Phospho-alpha-D-ribose 1-diphosphate (R01049, EC 2.7.6.1). Catalysed by ribose-phosphate pyrophosphokinase: MS2017_1974.
  (Z)-But-2-ene-1,2,3-tricarboxylate <=> (2S,3R)-3-Hydroxybutane-1,2,3-tricarboxylate. (2S,3R)-3-Hydroxybutane-1,2,3-tricarboxylate <=> (Z)-But-2-ene-1,2,3-tricarboxylate + H2O (R04425, EC 4.2.1.99). Catalysed by aconitate hydratase 2 / 2-methylisocitrate dehydratase: MS2017_0182.
  Pyruvate => Acetyl-CoA. Pyruvate + CoA + NAD+ <=> Acetyl-CoA + CO2 + NADH + H+ (R00209, EC 1.2.1.104). Catalysed by pyruvate dehydrogenase E1 component: MS2017_0896; dihydrolipoyl dehydrogenase: MS2017_0234; pyruvate dehydrogenase E2 component (dihydrolipoyllysine-residue acetyltransferase): MS2017_0235.
  2-Oxoglutarate => Succinyl-CoA. 2-Oxoglutarate + CoA + NAD+ <=> Succinyl-CoA + CO2 + NADH + H+ (R08549, EC 1.2.1.105). Catalysed by dihydrolipoyl dehydrogenase: MS2017_0234.
  alpha-D-Glucose 6-phosphate <=> beta-D-Fructose 6-phosphate (R02740, EC 5.3.1.9). Catalysed by glucose-6-phosphate isomerase: MS2017_1772.
  L-Serine => Ammonia + Pyruvate. L-Serine <=> Pyruvate + Ammonia (R00220, EC 4.3.1.19). Catalysed by threonine dehydratase: MS2017_1394.

Modules complete in this genome:
  Serine biosynthesis, glycerate-3P => serine (M00020)
  Citrate cycle, first carbon oxidation, oxaloacetate => 2-oxoglutarate (M00010)
  Glycolysis, core module involving three-carbon compounds (M00002)
  PRPP biosynthesis, ribose-5P => PRPP (M00005)
  Glycine cleavage system (M00621)
  Pyruvate oxidation, pyruvate => acetyl-CoA (M00307)
